Pentose and glucuronate interconversions in Campylobacter jejuni subsp jejuni 2008 988
Subsystem of AGORA2 Campylobacter jejuni subsp jejuni 2008 988, a genome-scale metabolic model of Campylobacter jejuni subsp jejuni 2008 988, version 2.01. It holds 6 reactions and 8 genes.

1. arabinose-5-phosphate isomerase (A5PISO), EC 5.3.1.13
   D-ribulose 5-phosphate(2-) ⇌ D-Arabinose 5-phosphate  (cytosol)
   Genes: CJE154_RS04330

2. altronate hydrolase (ALTRH), EC 4.2.1.7
   D-Altronate → 2-Dehydro-3-deoxy-D-gluconate + H2O  (cytosol)
   Genes: WP_002779462.1 or WP_002871641.1

3. 2-dehydro-3-deoxygluconokinase (DDGLK), EC 2.7.1.178, 2.7.1.45
   2-Dehydro-3-deoxy-D-gluconate + ATP → 2-Dehydro-3-deoxy-D-gluconate 6-phosphate + ADP + H+  (cytosol)
   Genes: CJE154_RS01135

4. D ribose aldose ketose isomerase (DRIBI)
   D-ribose ⇌ D-ribulose  (cytosol)
   Genes: CJE154_RS00705

5. ATP:D-galacturonate 1-phosphotransferase (GLRNTPT)
   ATP + D-Galacturonate ⇌ ADP + D-Galacturonate 1-phosphate  (cytosol)
   Genes: WP_002872118.1

6. xylose isomerase (XYLI1), EC 5.3.1.5
   aldehydo-D-xylose ⇌ D-xylulose  (cytosol)
   Genes: WP_002895945.1 or CJE154_RS01000